Generated by homology with MetaCyc database (JunGeng/Microbiota-D3): purine ribonucleosides degradation
Organism: Ruminococcus champanellensis 18P13 = JCM 17042
3 reactions and 1 gene.

1. inosine phosphorylase, EC 2.4.2.1
   inosine + phosphate ⇌ hypoxanthine + alpha-D-ribose-1-phosphate  (system)
   Genes: deoD [WP_015559265.1]
   Evidence: PMID 11337031

2. guanosine phosphorylase, EC 2.4.2.15, 2.4.2.1
   guanosine + phosphate ⇌ guanine + alpha-D-ribose-1-phosphate  (system)
   Genes: deoD [WP_015559265.1]

3. adenosine phosphorylase, EC 2.4.2.1
   adenosine + phosphate ⇌ adenine + alpha-D-ribose-1-phosphate  (system)
   Genes: deoD [WP_015559265.1]